One subsystem of mitocore_v1.01 (Rmayana/frontier-research-harness), a genome-scale metabolic model of an organism or community that the file does not name: 23 reactions.
The model file names no subsystems; reactions are grouped by the subsystem or pathway that their identifiers have in BiGG, VMH, KEGG or MetaCyc, so a group may be only a fragment of its pathway.

- 2-Oxoglutarate + L-Leucine ⇌ L-Glutamate + 4-Methyl-2-oxopentanoate in the mitochondrion. branched chain amino-acid transaminase 2, mitochondrial (EC 2.6.1.42, 2.6.1.6, 2.6.1.67), no gene assigned.
- NAD + CoA + 4-Methyl-2-oxopentanoate → NADH + CO2 + 3-Methylbutanoyl-CoA in the mitochondrion. branched-chain α-ketoacid dehydrogenase complex (EC 1.2.1, 1.2.1.25), no gene assigned.
- 3-Methylbutanoyl-CoA + Ubiquinone → 3-Methylcrotonyl-CoA + Ubiquinol in the mitochondrion. isovaleryl-CoA dehydrogenase, no gene assigned.
- ATP + HCO3- + 3-Methylcrotonyl-CoA → H + ADP + Orthophosphate + 3-Methylglutaconyl-CoA in the mitochondrion. methylcrotonoyl-CoA carboxylase (EC 6.4.1.4), no gene assigned.
- H2O + 3-Methylglutaconyl-CoA ⇌ (S)-3-Hydroxy-3-methylglutaryl-CoA in the mitochondrion. Methylglutaconyl-CoA hydratase (EC 4.2.1.18), no gene assigned.
- 2-Oxoglutarate + L-Isoleucine ⇌ L-Glutamate + (S)-3-Methyl-2-oxopentanoic acid in the mitochondrion. branched chain amino-acid transaminase 2, mitochondrial (EC 2.6.1.42), no gene assigned.
- NAD + CoA + (S)-3-Methyl-2-oxopentanoic acid → NADH + CO2 + 2-Methylbutanoyl-CoA in the mitochondrion. branched-chain α-ketoacid dehydrogenase complex (EC 1.2.1, 1.2.1.25), no gene assigned.
- 2-Methylbutanoyl-CoA + Ubiquinone → 2-Methylbut-2-enoyl-CoA + Ubiquinol in the mitochondrion. acyl-CoA dehydrogenase, no gene assigned.
- H2O + 2-Methylbut-2-enoyl-CoA → (2S,3S)-3-Hydroxy-2-methylbutanoyl-CoA in the mitochondrion. enoyl CoA hydratase, short chain (EC 4.2.1.17), no gene assigned.
- NAD + (2S,3S)-3-Hydroxy-2-methylbutanoyl-CoA ⇌ H + NADH + 2-Methylacetoacetyl-CoA in the mitochondrion. 3-hydroxyacyl-CoA dehydrogenase (EC 1.1.1.178, 1.1.1.35), no gene assigned.
- CoA + 2-Methylacetoacetyl-CoA → Acetyl-CoA + Propanoyl-CoA in the mitochondrion. acetyl-CoA acyltransferase 2 (EC 2.3.1.16, 2.3.1.9), no gene assigned.
- ATP + HCO3- + Propanoyl-CoA → H + ADP + Orthophosphate + (S)-Methylmalonyl-CoA in the mitochondrion. propionyl-CoA carboxylase (EC 6.4.1.3), no gene assigned.
- (R)-Methylmalonyl-CoA ⇌ (S)-Methylmalonyl-CoA in the mitochondrion. methylmalonyl-CoA epimerase (EC 5.1.99.1), no gene assigned.
- H + (S)-Methylmalonyl-CoA → CO2 + Propanoyl-CoA in the mitochondrion. methylmalonyl-CoA decarboxylase (EC 4.1.1.41, 4.1.1.9), no gene assigned.
- NAD + CoA + 3-Methyl-2-oxobutanoic acid → NADH + CO2 + 2-Methylpropanoyl-CoA in the mitochondrion. branched-chain α-ketoacid dehydrogenase complex (EC 1.2.1.25), no gene assigned.
- 2-Methylpropanoyl-CoA + Ubiquinone → 2-Methylprop-2-enoyl-CoA + Ubiquinol in the mitochondrion. acyl-CoA dehydrogenase, no gene assigned.
- H2O + 2-Methylprop-2-enoyl-CoA ⇌ (S)-3-Hydroxyisobutyryl-CoA in the mitochondrion. enoyl CoA hydratase, short chain (EC 4.2.1.17), no gene assigned.
- H2O + (S)-3-Hydroxyisobutyryl-CoA ⇌ H + CoA + 3-Hydroxy-2-methylpropanoate in the mitochondrion. 3-hydroxyisobutyryl-CoA hydrolase (EC 3.1.2.4), no gene assigned.
- NAD + 3-Hydroxy-2-methylpropanoate ⇌ H + NADH + 2-Methyl-3-oxopropanoate in the mitochondrion. 3-hydroxyisobutyrate dehydrogenase (EC 1.1.1.31), no gene assigned.
- NAD + CoA + 2-Methyl-3-oxopropanoate → NADH + CO2 + Propanoyl-CoA in the mitochondrion. methylmalonate-semialdehyde dehydrogenase (EC 1.2.1.27), no gene assigned.
- (R)-Methylmalonyl-CoA ⇌ Succinyl-CoA in the mitochondrion. R)-Methylmalonyl-CoA CoA-carbonylmutase (EC 5.4.99.2), no gene assigned.
- Acetoacetate + Succinyl-CoA ⇌ Acetoacetyl-CoA + Succinate in the mitochondrion. 3-oxoacid CoA transferase 1 (EC 2.8.3.5), no gene assigned.
- L-Threonine → Ammonia + 2-Oxobutanoate in the cytosol. threonine ammonia-lyase (EC 4.3.1.19), no gene assigned.

Subsystem: Valine, leucine, and isoleucine metabolism